# Biosynthesis of nucleotide sugars - Chlamydia psittaci Mat116
KEGG pathway cpsa01250
Organism: Chlamydia psittaci Mat116 (Prokaryotes > Bacteria > Chlamydiota > Chlamydia)
Projected from a reference pathway through KEGG orthologs, so not all of it need apply to this organism.
Class: Pathway map

[UDP-MurNAc biosynthesis, Fru-6P => UDP-MurNAc (module M00995, complete in this genome)]
Step 1: D-Fructose 6-phosphate => D-Glucosamine 6-phosphate. L-Glutamine + D-Fructose 6-phosphate <=> L-Glutamate + D-Glucosamine 6-phosphate (R00768, EC 2.6.1.16). Catalysed by glutamine---fructose-6-phosphate transaminase (isomerizing): AO9_04050.
Step 2: D-Glucosamine 6-phosphate => alpha-D-Glucosamine 1-phosphate. alpha-D-Glucosamine 1-phosphate <=> D-Glucosamine 6-phosphate (R02060, EC 5.4.2.10). Catalysed by phosphoglucosamine mutase: glmM (AO9_04055).
Step 3: alpha-D-Glucosamine 1-phosphate => N-Acetyl-alpha-D-glucosamine 1-phosphate. Acetyl-CoA + alpha-D-Glucosamine 1-phosphate <=> CoA + N-Acetyl-alpha-D-glucosamine 1-phosphate (R05332, EC 2.3.1.157). Catalysed by bifunctional UDP-N-acetylglucosamine pyrophosphorylase / glucosamine-1-phosphate N-acetyltransferase: AO9_05180.
Step 4: N-Acetyl-alpha-D-glucosamine 1-phosphate => UDP-N-acetyl-alpha-D-glucosamine. UTP + N-Acetyl-alpha-D-glucosamine 1-phosphate <=> Diphosphate + UDP-N-acetyl-alpha-D-glucosamine (R00416, EC 2.7.7.23). Catalysed by UDP-N-acetylglucosamine/UDP-N-acetylgalactosamine diphosphorylase: AO9_04680; bifunctional UDP-N-acetylglucosamine pyrophosphorylase / glucosamine-1-phosphate N-acetyltransferase: AO9_05180.
Step 5: UDP-N-acetyl-alpha-D-glucosamine => UDP-N-acetyl-3-(1-carboxyvinyl)-D-glucosamine. Phosphoenolpyruvate + UDP-N-acetyl-alpha-D-glucosamine <=> UDP-N-acetyl-3-(1-carboxyvinyl)-D-glucosamine + Orthophosphate (R00660, EC 2.5.1.7). Catalysed by UDP-N-acetylglucosamine 1-carboxyvinyltransferase: AO9_00915.
Step 6: UDP-N-acetyl-3-(1-carboxyvinyl)-D-glucosamine => UDP-N-acetylmuramate. UDP-N-acetylmuramate + NAD+ <=> UDP-N-acetyl-3-(1-carboxyvinyl)-D-glucosamine + NADH + H+ (R03191, EC 1.3.1.98). Catalysed by UDP-N-acetylmuramate dehydrogenase: murB (AO9_03975). Alternatively: UDP-N-acetylmuramate + NADP+ <=> UDP-N-acetyl-3-(1-carboxyvinyl)-D-glucosamine + NADPH + H+ (R03192, EC 1.3.1.98). Catalysed by UDP-N-acetylmuramate dehydrogenase: murB.

[CMP-KDO biosynthesis, ribulose-5P => CMP-KDO (module M00063, partly present)]
Step 1: D-Ribulose 5-phosphate => D-Arabinose 5-phosphate. D-Arabinose 5-phosphate <=> D-Ribulose 5-phosphate (R01530, EC 5.3.1.13). Catalysed by arabinose-5-phosphate isomerase: AO9_01175.
Step 2: D-Arabinose 5-phosphate => 3-Deoxy-D-manno-octulosonate 8-phosphate. 3-Deoxy-D-manno-octulosonate 8-phosphate + Orthophosphate <=> Phosphoenolpyruvate + D-Arabinose 5-phosphate + H2O (R03254, EC 2.5.1.55). Catalysed by 2-dehydro-3-deoxyphosphooctonate aldolase (KDO 8-P synthase): AO9_00105.
Step 3: 3-Deoxy-D-manno-octulosonate 8-phosphate => 3-Deoxy-D-manno-octulosonate. Reaction R03350. No gene is listed for this step.
Step 4: 3-Deoxy-D-manno-octulosonate => CMP-3-deoxy-D-manno-octulosonate. CTP + 3-Deoxy-D-manno-octulosonate <=> Diphosphate + CMP-3-deoxy-D-manno-octulosonate (R03351, EC 2.7.7.38). Catalysed by 3-deoxy-manno-octulosonate cytidylyltransferase (CMP-KDO synthetase): AO9_03060.

[Further reactions]
- D-Mannose 6-phosphate <=> D-Mannose 1-phosphate (R01818, EC 5.4.2.8). Catalysed by phosphomannomutase: AO9_01805.
- N-Acetyl-alpha-D-galactosamine 1-phosphate => UDP-N-acetyl-D-galactosamine. UTP + N-Acetyl-alpha-D-galactosamine 1-phosphate <=> Diphosphate + UDP-N-acetyl-D-galactosamine (R10183, EC 2.7.7.83). Catalysed by UDP-N-acetylglucosamine/UDP-N-acetylgalactosamine diphosphorylase: AO9_04680.
- D-Glucose 1-phosphate => ADP-glucose. ATP + D-Glucose 1-phosphate <=> Diphosphate + ADP-glucose (R00948, EC 2.7.7.27). Catalysed by glucose-1-phosphate adenylyltransferase: AO9_00695.
- alpha-D-Glucose 6-phosphate <=> D-Fructose 6-phosphate (R13199, EC 5.3.1.9). Catalysed by glucose-6-phosphate isomerase: pgi (AO9_03775).

[Modules complete in this genome]
- UDP-GlcNAc biosynthesis, prokaryotes, Fru-6P => UDP-GlcNAc (M00909)
- UDP-MurNAc biosynthesis, Fru-6P => UDP-MurNAc (M00995)
